Selenocompound metabolism - Alteromonas mediterranea MED64
KEGG pathway amag00450
Organism: Alteromonas mediterranea MED64 (Prokaryotes > Bacteria > other Gammaproteobacteria > Alteromonas)
Genes are placed on KEGG's reference pathway by orthology. The organism may not use every step.
Class: Metabolism > Metabolism of other amino acids

Reactions
- L-Selenocysteine => L-Alanine + Hydrogen selenide. L-Selenocysteine + Reduced acceptor <=> Hydrogen selenide + L-Alanine + Acceptor (R03599, EC 4.4.1.16). Catalysed by cysteine desulfurase / selenocysteine lyase: I533_13000.
- Selenate => Adenylyl selenate. ATP + Selenate <=> Diphosphate + Adenylyl selenate (R04929, EC 2.7.7.4). Catalysed by sulfate adenylyltransferase subunit 1: I533_06230; sulfate adenylyltransferase subunit 2: I533_06245.
- L-Selenocystathionine => Selenohomocysteine. L-Selenocystathionine + H2O <=> Selenohomocysteine + Ammonia + Pyruvate (R04941, EC 4.4.1.13). Catalysed by cysteine-S-conjugate beta-lyase: I533_10210, I533_14970.
- Selenohomocysteine => L-Selenomethionine. Selenohomocysteine + 5-Methyltetrahydropteroyltri-L-glutamate <=> L-Selenomethionine + Tetrahydropteroyltri-L-glutamate (R09365, EC 2.1.1.13, 2.1.1.14). Catalysed by 5-methyltetrahydrofolate--homocysteine methyltransferase: I533_05100; 5-methyltetrahydropteroyltriglutamate--homocysteine methyltransferase: I533_11220.
- L-Selenomethionine => Selenomethionyl-tRNA(Met). ATP + L-Selenomethionine + tRNA(Met) <=> AMP + Diphosphate + Selenomethionyl-tRNA(Met) (R04773, EC 6.1.1.10). Catalysed by methionyl-tRNA synthetase: metG (I533_11750).
- Selenite => Hydrogen selenide. Hydrogen selenide + 3 NADP+ + 3 H2O <=> Selenite + 3 NADPH + 5 H+ (R03596, EC 1.8.1.9). Catalysed by thioredoxin reductase (NADPH): I533_08935.
- Methylselenic acid => Methaneselenol. 2 NADPH + 2 H+ + Methylselenic acid <=> 2 NADP+ + 2 H2O + Methaneselenol (R09372, EC 1.8.1.9). Catalysed by thioredoxin reductase (NADPH): I533_08935.
